One subsystem of bsubtilis (hollowjellyfish0405/GEM-Analysis-gapseq-AlphaGEM-Zebrafish), a genome-scale metabolic model of an organism or community that the file does not name: 13 reactions and 7 genes.

1. quinone reductase, EC 7.1.1.2, 1.6.5.3
   H+ + NADH + Menaquinone 7 -> NAD + mql7  (cytosol)
   Genes: (sp_O05229_O05229 or sp_Q9K2S2_Q9K2S2) and sp_O05260_O05260 and sp_P46344_P46344 and sp_Q795Y4_Q795Y4

2. NADH:ubiquinone oxidoreductase, EC 7.1.1.2, 1.6.5.3
   H+ + NADH + Q -> NAD + QH2  (cytosol)
   Genes: (sp_O05229_O05229 or sp_Q9K2S2_Q9K2S2) and sp_O05260_O05260 and (sp_O05267_O05267 or sp_P46344_P46344 or sp_P80861_P80861) and sp_Q795Y4_Q795Y4

3. NADH dehydrogenase (ubiquinone-8 & 3 protons) (periplasm), EC 7.1.1.2, 1.6.5.3
   5 H+ [cytosol] + NADH [cytosol] + Ubiquinone-8 [cytosol] <-> NAD [cytosol] + 4 H+ [extracellular space] + Ubiquinol-8 [cytosol]
   Genes: (sp_O05229_O05229 or sp_Q9K2S2_Q9K2S2) and sp_O05260_O05260 and sp_P46344_P46344 and sp_Q795Y4_Q795Y4

4. dihydronicotinamide adenine dinucleotide-coenzyme Q reductase, EC 7.1.1.2, 1.6.5.3
   H+ + NADH + Ubiquinone-8 -> NAD + Ubiquinol-8  (cytosol)
   Genes: (sp_O05229_O05229 or sp_Q9K2S2_Q9K2S2) and sp_O05260_O05260 and sp_P46344_P46344 and sp_Q795Y4_Q795Y4

5. Complex I dehydrogenase, EC 7.1.1.2, 1.6.5.3
   H+ + NADH + Ubiquinone-6 -> NAD + Ubiquinol-6  (cytosol)
   Genes: (sp_O05229_O05229 or sp_Q9K2S2_Q9K2S2) and sp_O05260_O05260 and sp_P46344_P46344 and sp_Q795Y4_Q795Y4

6. NADH dehydrogenase (menaquinone-7 & 4 protons), EC 7.1.1.2, 1.6.5.3
   5 H+ [cytosol] + NADH [cytosol] + Menaquinone 7 [cytosol] -> NAD [cytosol] + 4 H+ [extracellular space] + mql7 [cytosol]
   Genes: (sp_O05229_O05229 or sp_Q9K2S2_Q9K2S2) and sp_O05260_O05260 and sp_P46344_P46344 and sp_Q795Y4_Q795Y4

7. NADH dehydrogenase (methylmenaquinone-7 & 4 protons), EC 7.1.1.2, 1.6.5.3
   5 H+ [cytosol] + NADH [cytosol] + methylmenaquinone 7 [cytosol] <-> NAD [cytosol] + 4 H+ [extracellular space] + methymenaquinol 7 [cytosol]
   Genes: (sp_O05229_O05229 or sp_Q9K2S2_Q9K2S2) and sp_O05260_O05260 and sp_P46344_P46344 and sp_Q795Y4_Q795Y4

8. NADH dehydrogenase (menaquinone-8 & 0 protons), EC 7.1.1.2, 1.6.5.3
   H+ + NADH + Menaquinone 8 -> NAD + Menaquinol 8  (cytosol)
   Genes: (sp_O05229_O05229 or sp_Q9K2S2_Q9K2S2) and sp_O05260_O05260 and sp_P46344_P46344 and sp_Q795Y4_Q795Y4

9. NADH dehydrogenase (menaquinone-8 & 3 protons) (periplasm), EC 7.1.1.2, 1.6.5.3
   NAD [cytosol] + 3 H+ [extracellular space] + Menaquinol 8 [cytosol] -> 4 H+ [cytosol] + NADH [cytosol] + Menaquinone 8 [cytosol]
   Genes: (sp_O05229_O05229 or sp_Q9K2S2_Q9K2S2) and sp_O05260_O05260 and sp_P46344_P46344 and sp_Q795Y4_Q795Y4

10. NADH dehydrogenase (menaquinone-8 & 2 protons), EC 7.1.1.2, 1.6.5.3
   3 H+ [cytosol] + NADH [cytosol] + Menaquinone 8 [cytosol] -> NAD [cytosol] + 2 H+ [extracellular space] + Menaquinol 8 [cytosol]
   Genes: (sp_O05229_O05229 or sp_Q9K2S2_Q9K2S2) and sp_O05260_O05260 and sp_P46344_P46344 and sp_Q795Y4_Q795Y4

11. NADH dehydrogenase (demethylmenaquinone-8 & 3 protons) (periplasm), EC 7.1.1.2, 1.6.5.3
   NAD [cytosol] + 3 H+ [extracellular space] + 2-Demethylmenaquinol 8 [cytosol] -> 4 H+ [cytosol] + NADH [cytosol] + 2-Demethylmenaquinone 8 [cytosol]
   Genes: (sp_O05229_O05229 or sp_Q9K2S2_Q9K2S2) and sp_O05260_O05260 and sp_P46344_P46344 and sp_Q795Y4_Q795Y4

12. quinone reductase, EC 7.1.1.2, 1.6.5.3
   H+ + NADH + 2-Demethylmenaquinone 8 -> NAD + 2-Demethylmenaquinol 8  (cytosol)
   Genes: (sp_O05229_O05229 or sp_Q9K2S2_Q9K2S2) and sp_O05260_O05260 and sp_P46344_P46344 and sp_Q795Y4_Q795Y4

13. NADH dehydrogenase (demethylmenaquinone-8 & 2.8 protons), EC 7.1.1.2, 1.6.5.3
   3.8 H+ [cytosol] + NADH [cytosol] + 2-Demethylmenaquinone 8 [cytosol] -> NAD [cytosol] + 2.8 H+ [extracellular space] + 2-Demethylmenaquinol 8 [cytosol]
   Genes: (sp_O05229_O05229 or sp_Q9K2S2_Q9K2S2) and sp_O05260_O05260 and sp_P46344_P46344 and sp_Q795Y4_Q795Y4

Subsystem: NADH to cytochrome bo oxidase electron transfer I